Phosphatidylcholine Biosynthesis PC(16:0/22:4(7Z,10Z,13Z,16Z)) (SMP0070086, PW071102)

Organism: Mus musculus
Category: Metabolite Pathway / Metabolic

Summary:
Phosphatidylcholines (PC) are a class of phospholipids that incorporate a phosphocholine headgroup into a diacylglycerol backbone. They are the most abundant phospholipid in eukaryotic cell membranes and has both structural and signalling roles. In eukaryotes, there exist two phosphatidylcholine biosynthesis pathways: the Kennedy pathway and the methylation pathway. The Kennedy pathway begins with the direct phosphorylation of free choline into phosphocholine followed by conversion into CDP-choline and subsequently phosphatidylcholine. It is the major synthesis route in animals. The methylation pathway involves the 3 successive methylations of phosphatidylethanolamine to form phosphatidylcholine. The first reaction of the Kennedy pathway involves the cytosol-localized enzyme choline/ethanolamine kinase catalyzing the conversion of choline into phosphocholine. Second, choline-phosphate cytidylyltransferase, localized to the endoplasmic reticulum membrane, catalyzes the conversion of phosphocholine to CDP-choline. Last, choline/ethanolaminephosphotransferase catalyzes phosphatidylcholine biosynthesis from CDP-choline. It requires either magnesium or manganese ions as cofactors. A parallel Kennedy pathway forms phosphatidylethanolamine from ethanolamine - the only difference being a different enzyme, ethanolamine-phosphate cytidylyltransferase, catalyzing the second step. Phosphatidylethanolamine is also synthesized from phosphatidylserine in the mitochondrial membrane by phosphatidylserine decarboxylase. Phosphatidylethanolamine funnels into the methylation pathway in which phosphatidylethanolamine N-methyltransferase (PEMT) then catalyzes three sequential N-methylation steps to convert phosphatidylethanolamine to phosphatidylcholine. PEMT uses S-adenosyl-L-methionine as a methyl donor.

Reactions and transport:
1. Ethanolamine + Adenosine triphosphate => Adenosine diphosphate + Hydrogen Ion + O-Phosphoethanolamine; enzyme: Choline kinase alpha (Chka); EC 2.7.1.82
2. Cytidine triphosphate + O-Phosphoethanolamine => CDP-Ethanolamine + Pyrophosphate; enzyme: Ethanolamine-phosphate cytidylyltransferase (Pcyt2); EC 2.7.7.14
3. CDP-Ethanolamine + DG(16:0/22:4(7Z,10Z,13Z,16Z)/0:0) => Cytidine monophosphate + PE(16:0/22:4(7Z,10Z,13Z,16Z)); enzyme: Choline/ethanolaminephosphotransferase 1 (Cept1)
4. Transport: PE(16:0/22:4(7Z,10Z,13Z,16Z)) [Mitochondrial Inner Membrane] => PE(16:0/22:4(7Z,10Z,13Z,16Z)) [Mitochondrial membrane]
5. Transport: PE(16:0/22:4(7Z,10Z,13Z,16Z)) [Endoplasmic Reticulum Membrane] => PE(16:0/22:4(7Z,10Z,13Z,16Z)) [Mitochondrial membrane]
6. PE(16:0/22:4(7Z,10Z,13Z,16Z)) + S-Adenosylmethionine => S-Adenosylhomocysteine + PE-NMe(16:0/22:4(7Z,10Z,13Z,16Z)); enzyme: Phosphatidylethanolamine N-methyltransferase (Pemt)
7. PE-NMe(16:0/22:4(7Z,10Z,13Z,16Z)) + S-Adenosylmethionine => S-Adenosylhomocysteine + PE-NMe2(16:0/22:4(7Z,10Z,13Z,16Z)); enzyme: Phosphatidylethanolamine N-methyltransferase (Pemt); EC 2.1.1.71
8. PE-NMe2(16:0/22:4(7Z,10Z,13Z,16Z)) + S-Adenosylmethionine => PC(16:0/22:4(7Z,10Z,13Z,16Z)) + S-Adenosylhomocysteine; enzyme: Phosphatidylethanolamine N-methyltransferase (Pemt); EC 2.1.1.71
9. Transport: PC(16:0/22:4(7Z,10Z,13Z,16Z)) [Endoplasmic Reticulum Membrane] => PC(16:0/22:4(7Z,10Z,13Z,16Z)) [Mitochondrial membrane]
10. Choline + Adenosine triphosphate => Adenosine diphosphate + Phosphorylcholine; enzyme: Choline kinase alpha (Chka)
11. Cytidine triphosphate + Phosphorylcholine => CDP-Choline + Pyrophosphate; enzyme: Choline-phosphate cytidylyltransferase A (Pcyt1a); EC 2.7.7.15
12. DG(16:0/22:4(7Z,10Z,13Z,16Z)/0:0) + CDP-Choline => Cytidine monophosphate + PC(16:0/22:4(7Z,10Z,13Z,16Z)) + Hydrogen Ion; enzyme: Choline/ethanolaminephosphotransferase 1 (Cept1)
13. PS(16:0/22:4(7Z,10Z,13Z,16Z)) => PE(16:0/22:4(7Z,10Z,13Z,16Z)) + Carbon dioxide; enzyme: Phosphatidylserine decarboxylase proenzyme, mitochondrial (Pisd)

Proteins:
Choline-phosphate cytidylyltransferase A (Pcyt1a, P49586); Ethanolamine-phosphate cytidylyltransferase (Pcyt2, Q922E4); Choline kinase alpha (Chka, O54804); Choline/ethanolaminephosphotransferase 1 (Cept1, Q8BGS7); Phosphatidylethanolamine N-methyltransferase (Pemt, Q61907); Phosphatidylserine decarboxylase proenzyme, mitochondrial (Pisd, Q8BSF4)

Metabolites:
Adenosine diphosphate; Adenosine triphosphate; CDP-Choline; CDP-Ethanolamine; Carbon dioxide; Choline; Cytidine monophosphate; Cytidine triphosphate; DG(16:0/22:4(7Z,10Z,13Z,16Z)/0:0); Ethanolamine; Hydrogen Ion; O-Phosphoethanolamine; PC(16:0/22:4(7Z,10Z,13Z,16Z)); PE(16:0/22:4(7Z,10Z,13Z,16Z)); PE-NMe(16:0/22:4(7Z,10Z,13Z,16Z)); PE-NMe2(16:0/22:4(7Z,10Z,13Z,16Z)); PS(16:0/22:4(7Z,10Z,13Z,16Z)); Phosphorylcholine; Pyrophosphate; S-Adenosylhomocysteine; S-Adenosylmethionine

References:
PMID 15489334, PMID 21183079, PMID 19468303, PMID 15161093, PMID 12693553